Vitamin B2 metabolism in Ruminiclostridium nov ERR2221177
Subsystem of AGORA2 Ruminiclostridium nov ERR2221177, a genome-scale metabolic model of Ruminiclostridium nov ERR2221177, version 2.01. It holds 9 reactions and 7 genes.

- D-ribulose 5-phosphate(2-) => 3,4-dihydroxy-2-butanone 4-phosphate + Formate + H+ in the cytosol. 3,4-Dihydroxy-2-butanone-4-phosphate synthase (EC 4.1.99.12), encoded by ERR2221177.contigs.RAST.CDS.324 and ERR2221177.contigs.RAST.CDS.324.
- 4-(1-D-Ribitylamino)-5-aminouracil + 3,4-dihydroxy-2-butanone 4-phosphate => 6,7-Dimethyl-8-(1-D-ribityl)lumazine + 2 H2O + phosphate in the cytosol. riboflavin synthase (EC 2.5.1.9), encoded by ERR2221177.contigs.RAST.CDS.325.
- 2 6,7-Dimethyl-8-(1-D-ribityl)lumazine => 4-(1-D-Ribitylamino)-5-aminouracil + Riboflavin in the cytosol. riboflavin synthase (EC 2.5.1.9), encoded by ERR2221177.contigs.RAST.CDS.323.
- ATP + Riboflavin => ADP + FMN + H+ in the cytosol. Riboflavin Kinase (EC 2.7.1.26), encoded by ERR2221177.contigs.RAST.CDS.893 and ERR2221177.contigs.RAST.CDS.893.
- ATP + FMN + H+ => FAD + Diphosphate in the cytosol. FMN Adenylyltransferase (EC 2.7.7.2), encoded by ERR2221177.contigs.RAST.CDS.893 and ERR2221177.contigs.RAST.CDS.893.
- GTP + 3 H2O => 2,5-Diamino-6-hydroxy-4-(5-phosphoribosylamino)-pyrimidine + Formate + 2 H+ + Diphosphate in the cytosol. GTP cyclohydrolase II (EC 3.5.4.25), encoded by ERR2221177.contigs.RAST.CDS.324.
- 2,5-Diamino-6-hydroxy-4-(5-phosphoribosylamino)-pyrimidine + H2O + H+ => 5-Amino-6-(5-phosphoribosylamino)uracil + Ammonium in the cytosol. diaminohydroxyphosphoribosylaminopyrimidine deaminase (EC 3.5.4.26), encoded by ERR2221177.contigs.RAST.CDS.322 and ERR2221177.contigs.RAST.CDS.322.
- 5-Amino-6-(5-phosphoribosylamino)uracil + H+ + NADPH => 5-Amino-6-(5-phosphoribitylamino)uracil + NADP+ in the cytosol. 5-amino-6-(5-phosphoribosylamino)uracil reductase (EC 1.1.1.193), encoded by ERR2221177.contigs.RAST.CDS.322.
- ATP + GTP => AMP + Guanosine 3-diphosphate 5-triphosphate + H+ in the cytosol. GTP diphosphokinase (EC 2.7.6.5), encoded by ERR2221177.contigs.RAST.CDS.2705 or ERR2221177.contigs.RAST.CDS.287.

Genes: ERR2221177.contigs.RAST.CDS.322, ERR2221177.contigs.RAST.CDS.324, ERR2221177.contigs.RAST.CDS.893, ERR2221177.contigs.RAST.CDS.2705, ERR2221177.contigs.RAST.CDS.287, ERR2221177.contigs.RAST.CDS.325, ERR2221177.contigs.RAST.CDS.323